Reactions with no subsystem in Komagataella phaffii GS115 (part 25 of 128)
Subsystem of modelPP_Inulinase (edkerk/pcSecYeastSpecies), a genome-scale metabolic model of Komagataella phaffii GS115. It holds 18092 reactions and 849 genes.

4175. PAS chr3 0343 DSB M9 cycle accumulation sec acc kar2p complex (PAS_chr3_0343_cycle_accumulation_sec_acc_Kar2p_complex)
   90 ATP + 90 H2O + PAS_chr3_0343_DSB_M9_misf2 → 90 ADP + 90 Phosphate + 90 H+ + PAS_chr3_0343_DSB_M9_misfolding_acc  (endoplasmic reticulum)

4176. PAS_chr4_0844_DSB_PDI_II_PDI1_ERV2_Ero1p_complex Formation of folding complex with Kar2ATP and disulfide bond formation (PAS_chr4_0844_DSB_PDI_II_sec_PDI1_ERV2_Ero1p_complex)
   2 PDI-ox + PAS_chr4_0844_Kar2ATPcplx → 2 PDI + PAS_chr4_0844_DSB  (endoplasmic reticulum)

4177. PAS chr4 0844 DSB ERAD misfold sec Kar2p complex (PAS_chr4_0844_misfold_ERAD_sec_Kar2p_complex)
   12 ATP + 12 H2O + PAS_chr4_0844_DSB → 12 ADP + 12 Phosphate + 12 H+ + PAS_chr4_0844_DSB_misf  (endoplasmic reticulum)

4178. PAS chr4 0844 DSB ERAD2A sec Pdi1p complex (PAS_chr4_0844_ERAD2A_sec_Pdi1p_complex)
   4 Reduced glutathione + PAS_chr4_0844_DSB_misf → 4 H+ + 2 Oxidized glutathione + PAS_chr4_0844_DSB_misf_G1  (endoplasmic reticulum)

4179. PAS_chr4_0844_DSB_ER no real function3 (PAS_chr4_0844_ERAD3B)
   PAS_chr4_0844_DSB_misf_G1 → PAS_chr4_0844_DSB_misf_G2  (endoplasmic reticulum)

4180. PAS_chr4_0844_DSB_ER no real function4 (PAS_chr4_0844_ERAD4B)
   PAS_chr4_0844_DSB_misf_G2 → PAS_chr4_0844_DSB_misf_G3  (endoplasmic reticulum)

4181. PAS chr4 0844 DSB GPImisfoldII (PAS_chr4_0844_ERAD5B)
   PAS_chr4_0844_DSB_misf_G3 → PAS_chr4_0844_DSB_misf_G4  (endoplasmic reticulum)

4182. PAS_chr4_0844_DSB_Survaliancecplx formation of misfoled protein_Yos9p_Hrd3p_Hrd1p_Usa1p_Der1p (PAS_chr4_0844_ERADL_sec_Ubc6p_Ubc7p_Yos9p_Hrd1p_Hrd3p_Der1p_Usa1p_complex)
   PAS_chr4_0844_DSB_misf_G4 → PAS_chr4_0844_DSB_misf_G5  (endoplasmic reticulum)

4183. PAS chr4 0844 DSB cycle accumulation sec pdi1p ero1p complex (PAS_chr4_0844_cycle_accumulation_sec_pdi1p_ero1p_complex)
   20 Oxygen + 40 Reduced glutathione + PAS_chr4_0844_DSB_misf → 20 H2O2 + 20 Oxidized glutathione + PAS_chr4_0844_DSB_misf2  (endoplasmic reticulum)

4184. PAS chr4 0844 DSB cycle accumulation sec acc kar2p complex (PAS_chr4_0844_cycle_accumulation_sec_acc_Kar2p_complex)
   120 ATP + 120 H2O + PAS_chr4_0844_DSB_misf2 → 120 ADP + 120 Phosphate + 120 H+ + PAS_chr4_0844_DSB_misfolding_acc  (endoplasmic reticulum)

4185. PAS_chr4_0844_DSB_s_COPII_normal_ERGL1A_sec_Sec12p_Sar1p_Sec23p_Sec24p_Erv29p_Bet1p_Bos1p_complex Pre budding complex forming for soluble proteins (PAS_chr4_0844_COPII_normal_ERGL1A_sec_Sec12p_Sar1p_Sec23p_Sec24p_Erv29p_Bet1p_Bos1p_complex)
   H2O + GTP + PAS_chr4_0844_DSB → Phosphate + H+ + GDP + PAS_chr4_0844_DSB_COP_coated  (endoplasmic reticulum)

4186. PAS_chr4_0844_DSB_s_COPII_normal_ERGL1A_sec_Sec12p_Sar1p_Shl23p_Lst1p_Erv29p_Bet1p_Bos1p_complex Pre budding complex forming for soluble proteins (PAS_chr4_0844_COPII_normal_ERGL1A_sec_Sec12p_Sar1p_Shl23p_Lst1p_Erv29p_Bet1p_Bos1p_complex)
   H2O + GTP + PAS_chr4_0844_DSB → Phosphate + H+ + GDP + PAS_chr4_0844_DSB_COP_coated  (endoplasmic reticulum)

4187. dummyER_DSB_PDI_II_PDI1_ERV2_Ero1p_complex Formation of folding complex with Kar2ATP and disulfide bond formation (dummyER_DSB_PDI_II_sec_PDI1_ERV2_Ero1p_complex)
   0.0113053 PDI-ox + dummyER_Kar2ATPcplx → 0.0113053 PDI + dummyER_DSB  (endoplasmic reticulum)

4188. PAS chr1-1 0172 DSB ERAD sec Dsk2p Rad23p Uba1p complex (PAS_chr1-1_0172_ERAD7C_sec_Dsk2p_Rad23p_Uba1p_complex)
   PAS_chr1-1_0172_DSB_misf_G6 → PAS_chr1-1_0172_misfolding  (cytoplasm)

4189. PAS_chr1-1_0172_degradation_misfolding_c
   PAS_chr1-1_0172_misfolding → PAS_chr1-1_0172_subunit  (cytoplasm)

4190. r_PAS_chr1-1_0172_subunit_degradation
   149 H2O + 149 ATP + PAS_chr1-1_0172_subunit → 149 H+ + 149 Phosphate + 6 L-Glutamine + 12 L-Glutamate + 149 ADP + 4 L-Methionine + 6 L-Serine + 7 L-Alanine + 7 L-Aspartate + 4 Glycine + 5 L-Asparagine + 9 L-Arginine + 2 L-Tryptophan + L-Phenylalanine + 11 L-Lysine + 6 L-Tyrosine + 3 L-Threonine + 4 L-Cysteine + 12 L-Leucine + 4 L-Histidine + 4 L-Valine + 4 L-Proline + 5 L-Isoleucine  (cytoplasm)

4191. PAS_chr1-1_0172_DSB Mature (PAS_chr1-1_0172_Mature)
   PAS_chr1-1_0172_DSB → PAS_chr1-1_0172_DSB_mature  (Golgi)

4192. PAS_chr1-1_0191 folding into m (PAS_chr1-1_0191_folding_m)
   PAS_chr1-1_0191_peptide → PAS_chr1-1_0191_folding  (mitochondrion)

4193. ATPS3m_no_1_fwd_complex_formation
   PAS_chr3_0576_folding [mitochondrion] + PAS_chr3_0460_folding [mitochondrion] + PAS_chr1-4_0465_folding [mitochondrion] + PAS_chr3_0819_folding [mitochondrion] + PAS_chr2-2_0165_folding [mitochondrion] + PAS_chr1-1_0315_folding [mitochondrion] + PAS_chr1-1_0191_folding [mitochondrion] + 2 PAS_chr1-4_0445_folding [mitochondrion] + PAS_chr2-1_0751_folding [mitochondrion] + PAS_chr3_0059_folding [mitochondrion] + PAS_chr4_0892_folding [mitochondrion] + PAS_chr2-2_0119_folding [mitochondrion] + PAS_chr1-1_0484_folding [mitochondrion] + PAS_chr2-1_0612_folding [cytoplasm] → ATPS3m_no_1_fwd_complex [cytoplasm]

4194. PAS_chr1-1_0191 Misfolding (PAS_chr1-1_0191_misfold_m)
   PAS_chr1-1_0191_folding → PAS_chr1-1_0191_misfolding  (mitochondrion)

4195. PAS_chr1-1_0191 Misfolding (PAS_chr1-1_0191_degradation_misfolding_m)
   PAS_chr1-1_0191_misfolding → PAS_chr1-1_0191_subunit  (mitochondrion)

4196. PAS_chr1-1_0200 folding into m (PAS_chr1-1_0200_folding_m)
   PAS_chr1-1_0200_peptide → PAS_chr1-1_0200_folding  (mitochondrion)

4197. PAS_chr1-1_0200 Misfolding (PAS_chr1-1_0200_misfold_m)
   PAS_chr1-1_0200_folding → PAS_chr1-1_0200_misfolding  (mitochondrion)

4198. PAS_chr1-1_0200 Misfolding (PAS_chr1-1_0200_degradation_misfolding_m)
   PAS_chr1-1_0200_misfolding → PAS_chr1-1_0200_subunit  (mitochondrion)

4199. PAS_chr1-1_0202 folding into m (PAS_chr1-1_0202_folding_m)
   PAS_chr1-1_0202_peptide → PAS_chr1-1_0202_folding  (mitochondrion)

4200. PAS_chr1-1_0202 Misfolding (PAS_chr1-1_0202_misfold_m)
   PAS_chr1-1_0202_folding → PAS_chr1-1_0202_misfolding  (mitochondrion)

4201. PAS_chr1-1_0202 Misfolding (PAS_chr1-1_0202_degradation_misfolding_m)
   PAS_chr1-1_0202_misfolding → PAS_chr1-1_0202_subunit  (mitochondrion)

4202. PAS_chr1-1_0203_degradation_misfolding_c
   PAS_chr1-1_0203_misfolding → PAS_chr1-1_0203_subunit  (cytoplasm)

4203. r_PAS_chr1-1_0203_subunit_degradation
   770 H2O + 770 ATP + PAS_chr1-1_0203_subunit → 770 H+ + 770 Phosphate + 14 L-Glutamine + 25 L-Glutamate + 770 ADP + 15 L-Methionine + 52 L-Serine + 50 L-Alanine + 23 L-Aspartate + 48 Glycine + 16 L-Asparagine + 20 L-Arginine + 13 L-Tryptophan + 44 L-Phenylalanine + 26 L-Lysine + 20 L-Tyrosine + 38 L-Threonine + 7 L-Cysteine + 60 L-Leucine + 8 L-Histidine + 49 L-Valine + 22 L-Proline + 44 L-Isoleucine  (cytoplasm)

4204. PAS chr1-1 0203 M8 GLNG Golgi N linked glycosylation I sec Och1p complex (PAS_chr1-1_0203_GLNG_Golgi_N_linked_glycosylation_I_sec_Och1p_complex)
   GDP-D-mannose + PAS_chr1-1_0203_M8 → GDP + PAS_chr1-1_0203_M8_GNG_G1  (Golgi)

4205. PAS chr1-1 0203 M8 GLNG Golgi N linked glycosylation II sec MPOLI complex (PAS_chr1-1_0203_GLNG_Golgi_N_linked_glycosylation_II_sec_MPOLI_complex)
   1.8 GDP-D-mannose + PAS_chr1-1_0203_M8_GNG_G1 → 1.8 GDP + PAS_chr1-1_0203_M8_GNG_G2  (Golgi)

4206. PAS chr1-1 0203 M8 GLNG Golgi N linked glycosylation III sec MPoLII complex (PAS_chr1-1_0203_GLNG_Golgi_N_linked_glycosylation_III_sec_MPoLII_complex)
   6 GDP-D-mannose + PAS_chr1-1_0203_M8_GNG_G2 → 6 GDP + PAS_chr1-1_0203_M8_GNG_G3  (Golgi)

4207. PAS chr1-1 0203 M8 GLNG Golgi N linked glycosylation II sec Mnn2pA complex (PAS_chr1-1_0203_GLNG_Golgi_N_linked_glycosylation_II_sec_Mnn2pA_complex)
   0.2 GDP-D-mannose + PAS_chr1-1_0203_M8_GNG_G3 → 0.2 GDP + PAS_chr1-1_0203_M8_GNG_G4  (Golgi)

4208. PAS_chr1-1_0203_M8_GNG_G4 Mature (PAS_chr1-1_0203_Mature)
   PAS_chr1-1_0203_M8_GNG_G4 → PAS_chr1-1_0203_M8_GNG_G4_mature  (Golgi)

4209. PAS chr1-1 0203 M8 GLNG Golgi N linked glycosylation II sec Mnn2pB complex (PAS_chr1-1_0203_GLNG_Golgi_N_linked_glycosylation_II_sec_Mnn2pB_complex)
   0.2 GDP-D-mannose + PAS_chr1-1_0203_M8_GNG_G3 → 0.2 GDP + PAS_chr1-1_0203_M8_GNG_G4  (Golgi)

4210. PAS chr1-1 0203 M8 GLNG Golgi N linked glycosylation II sec Mnn2pC complex (PAS_chr1-1_0203_GLNG_Golgi_N_linked_glycosylation_II_sec_Mnn2pC_complex)
   0.2 GDP-D-mannose + PAS_chr1-1_0203_M8_GNG_G3 → 0.2 GDP + PAS_chr1-1_0203_M8_GNG_G4  (Golgi)

4211. PAS_chr1-1_0212 folding into m (PAS_chr1-1_0212_folding_m)
   PAS_chr1-1_0212_peptide → PAS_chr1-1_0212_folding  (mitochondrion)

4212. PAS_chr1-1_0212 Misfolding (PAS_chr1-1_0212_misfold_m)
   PAS_chr1-1_0212_folding → PAS_chr1-1_0212_misfolding  (mitochondrion)

4213. PAS_chr1-1_0212 Misfolding (PAS_chr1-1_0212_degradation_misfolding_m)
   PAS_chr1-1_0212_misfolding → PAS_chr1-1_0212_subunit  (mitochondrion)

4214. PAS chr1-1 0215 ERAD misfold sec Kar2p complex (PAS_chr1-1_0215_misfold_ERAD_sec_Kar2p_complex)
   20 ATP + 20 H2O + PAS_chr1-1_0215 → 20 ADP + 20 Phosphate + 20 H+ + PAS_chr1-1_0215_misf  (endoplasmic reticulum)

4215. PAS_chr1-1_0215_ERAD2B
   PAS_chr1-1_0215_misf → PAS_chr1-1_0215_misf_G1  (endoplasmic reticulum)

4216. PAS_chr1-1_0215_ER no real function3 (PAS_chr1-1_0215_ERAD3B)
   PAS_chr1-1_0215_misf_G1 → PAS_chr1-1_0215_misf_G2  (endoplasmic reticulum)

4217. PAS_chr1-1_0215_ER no real function4 (PAS_chr1-1_0215_ERAD4B)
   PAS_chr1-1_0215_misf_G2 → PAS_chr1-1_0215_misf_G3  (endoplasmic reticulum)

4218. PAS chr1-1 0215 GPImisfoldII (PAS_chr1-1_0215_ERAD5B)
   PAS_chr1-1_0215_misf_G3 → PAS_chr1-1_0215_misf_G4  (endoplasmic reticulum)

4219. PAS_chr1-1_0215_Survaliancecplx formation of misfoled protein_Yos9p_Hrd3p_Hrd1p_Usa1p_Der1p (PAS_chr1-1_0215_ERADL_sec_Ubc6p_Ubc7p_Yos9p_Hrd1p_Hrd3p_Der1p_Usa1p_complex)
   PAS_chr1-1_0215_misf_G4 → PAS_chr1-1_0215_misf_G5  (endoplasmic reticulum)

4220. PAS_chr1-1_0215_cycle_accumulation
   PAS_chr1-1_0215_misf → PAS_chr1-1_0215_misf2  (endoplasmic reticulum)

4221. PAS chr1-1 0215 cycle accumulation sec acc kar2p complex (PAS_chr1-1_0215_cycle_accumulation_sec_acc_Kar2p_complex)
   200 ATP + 200 H2O + PAS_chr1-1_0215_misf2 → 200 ADP + 200 Phosphate + 200 H+ + PAS_chr1-1_0215_misfolding_acc  (endoplasmic reticulum)

4222. PAS chr1-1 0215 ERAD sec Dsk2p Rad23p Uba1p complex (PAS_chr1-1_0215_ERAD7C_sec_Dsk2p_Rad23p_Uba1p_complex)
   PAS_chr1-1_0215_misf_G6 → PAS_chr1-1_0215_misfolding  (cytoplasm)

4223. PAS_chr1-1_0215_degradation_misfolding_c
   PAS_chr1-1_0215_misfolding → PAS_chr1-1_0215_subunit  (cytoplasm)

4224. r_PAS_chr1-1_0215_subunit_degradation
   1019 H2O + 1019 ATP + PAS_chr1-1_0215_subunit → 1019 H+ + 1019 Phosphate + 27 L-Glutamine + 59 L-Glutamate + 1019 ADP + 13 L-Methionine + 60 L-Serine + 37 L-Alanine + 63 L-Aspartate + 49 Glycine + 40 L-Asparagine + 30 L-Arginine + 17 L-Tryptophan + 43 L-Phenylalanine + 47 L-Lysine + 27 L-Tyrosine + 27 L-Threonine + 6 L-Cysteine + 89 L-Leucine + 23 L-Histidine + 41 L-Valine + 42 L-Proline + 45 L-Isoleucine  (cytoplasm)

4225. PAS_chr1-1_0215_s_COPII_normal_ERGL1A_sec_Sec12p_Sar1p_Sec23p_Sec24p_Erv29p_Bet1p_Bos1p_complex Pre budding complex forming for soluble proteins (PAS_chr1-1_0215_COPII_normal_ERGL1A_sec_Sec12p_Sar1p_Sec23p_Sec24p_Erv29p_Bet1p_Bos1p_complex)
   H2O + GTP + PAS_chr1-1_0215 → Phosphate + H+ + GDP + PAS_chr1-1_0215_COP_coated  (endoplasmic reticulum)

4226. PAS_chr1-1_0215_s_COPII_normal_ERGL1A_sec_Sec12p_Sar1p_Shl23p_Lst1p_Erv29p_Bet1p_Bos1p_complex Pre budding complex forming for soluble proteins (PAS_chr1-1_0215_COPII_normal_ERGL1A_sec_Sec12p_Sar1p_Shl23p_Lst1p_Erv29p_Bet1p_Bos1p_complex)
   H2O + GTP + PAS_chr1-1_0215 → Phosphate + H+ + GDP + PAS_chr1-1_0215_COP_coated  (endoplasmic reticulum)

4227. PAS_chr1-1_0215 Mature (PAS_chr1-1_0215_Mature)
   PAS_chr1-1_0215 → PAS_chr1-1_0215_mature  (Golgi)

4228. PAS_chr1-1_0220_degradation_misfolding_c
   PAS_chr1-1_0220_misfolding → PAS_chr1-1_0220_subunit  (cytoplasm)

4229. r_PAS_chr1-1_0220_subunit_degradation
   2102 H2O + 2102 ATP + PAS_chr1-1_0220_subunit → 2102 H+ + 2102 Phosphate + 51 L-Glutamine + 89 L-Glutamate + 2102 ADP + 30 L-Methionine + 151 L-Serine + 110 L-Alanine + 91 L-Aspartate + 91 Glycine + 73 L-Asparagine + 78 L-Arginine + 24 L-Tryptophan + 89 L-Phenylalanine + 85 L-Lysine + 61 L-Tyrosine + 84 L-Threonine + 14 L-Cysteine + 182 L-Leucine + 16 L-Histidine + 110 L-Valine + 57 L-Proline + 132 L-Isoleucine  (cytoplasm)

4230. PAS chr1-1 0220 OG M1 M8 GLNG Golgi N linked glycosylation I sec Och1p complex (PAS_chr1-1_0220_GLNG_Golgi_N_linked_glycosylation_I_sec_Och1p_complex)
   3 GDP-D-mannose + PAS_chr1-1_0220_OG_M1_M8 → 3 GDP + PAS_chr1-1_0220_OG_M1_M8_GNG_G1  (Golgi)

4231. PAS chr1-1 0220 OG M1 M8 GLNG Golgi N linked glycosylation II sec MPOLI complex (PAS_chr1-1_0220_GLNG_Golgi_N_linked_glycosylation_II_sec_MPOLI_complex)
   5.4 GDP-D-mannose + PAS_chr1-1_0220_OG_M1_M8_GNG_G1 → 5.4 GDP + PAS_chr1-1_0220_OG_M1_M8_GNG_G2  (Golgi)

4232. PAS chr1-1 0220 OG M1 M8 GLNG Golgi N linked glycosylation III sec MPoLII complex (PAS_chr1-1_0220_GLNG_Golgi_N_linked_glycosylation_III_sec_MPoLII_complex)
   18 GDP-D-mannose + PAS_chr1-1_0220_OG_M1_M8_GNG_G2 → 18 GDP + PAS_chr1-1_0220_OG_M1_M8_GNG_G3  (Golgi)

4233. PAS chr1-1 0220 OG M1 M8 GLNG Golgi N linked glycosylation II sec Mnn2pA complex (PAS_chr1-1_0220_GLNG_Golgi_N_linked_glycosylation_II_sec_Mnn2pA_complex)
   0.6 GDP-D-mannose + PAS_chr1-1_0220_OG_M1_M8_GNG_G3 → 0.6 GDP + PAS_chr1-1_0220_OG_M1_M8_GNG_G4  (Golgi)

4234. PAS chr1-1 0220 OG M1 M8 GNG G4 GLOG Golgi O linked manosylation I sec KTR complex (PAS_chr1-1_0220_GLOG_Golgi_O_linked_manosylation_I_sec_KTR_complex)
   2 GDP-D-mannose + PAS_chr1-1_0220_OG_M1_M8_GNG_G4 → 2 GDP + PAS_chr1-1_0220_OG_M1_M8_GNG_G4_GOG_G1  (Golgi)

4235. PAS_chr1-1_0220_OG_M1_M8_GNG_G4_GOG_G1 Mature (PAS_chr1-1_0220_Mature)
   PAS_chr1-1_0220_OG_M1_M8_GNG_G4_GOG_G1 → PAS_chr1-1_0220_OG_M1_M8_GNG_G4_GOG_G1_mature  (Golgi)

4236. PAS chr1-1 0220 OG M1 M8 GLNG Golgi N linked glycosylation II sec Mnn2pB complex (PAS_chr1-1_0220_GLNG_Golgi_N_linked_glycosylation_II_sec_Mnn2pB_complex)
   0.6 GDP-D-mannose + PAS_chr1-1_0220_OG_M1_M8_GNG_G3 → 0.6 GDP + PAS_chr1-1_0220_OG_M1_M8_GNG_G4  (Golgi)

4237. PAS chr1-1 0220 OG M1 M8 GLNG Golgi N linked glycosylation II sec Mnn2pC complex (PAS_chr1-1_0220_GLNG_Golgi_N_linked_glycosylation_II_sec_Mnn2pC_complex)
   0.6 GDP-D-mannose + PAS_chr1-1_0220_OG_M1_M8_GNG_G3 → 0.6 GDP + PAS_chr1-1_0220_OG_M1_M8_GNG_G4  (Golgi)

4238. PAS_chr1-1_0221 folding into vm (PAS_chr1-1_0221_folding_vm)
   PAS_chr1-1_0221_peptide → PAS_chr1-1_0221_folding  (vacuolar membrane)

4239. PAS_chr1-1_0221 Misfolding (PAS_chr1-1_0221_misfold_vm)
   PAS_chr1-1_0221_folding → PAS_chr1-1_0221_misfolding  (vacuolar membrane)

4240. PAS_chr1-1_0221 Misfolding (PAS_chr1-1_0221_degradation_misfolding_vm)
   PAS_chr1-1_0221_misfolding → PAS_chr1-1_0221_subunit  (vacuolar membrane)

4241. PAS_chr1-1_0233 folding into m (PAS_chr1-1_0233_folding_m)
   PAS_chr1-1_0233_peptide → PAS_chr1-1_0233_folding  (mitochondrion)

4242. PAS_chr1-1_0233 Misfolding (PAS_chr1-1_0233_misfold_m)
   PAS_chr1-1_0233_folding → PAS_chr1-1_0233_misfolding  (mitochondrion)

4243. PAS_chr1-1_0233 Misfolding (PAS_chr1-1_0233_degradation_misfolding_m)
   PAS_chr1-1_0233_misfolding → PAS_chr1-1_0233_subunit  (mitochondrion)

4244. PAS_chr1-1_0241 folding into m (PAS_chr1-1_0241_folding_m)
   PAS_chr1-1_0241_peptide → PAS_chr1-1_0241_folding  (mitochondrion)

4245. PAS_chr1-1_0241 Misfolding (PAS_chr1-1_0241_misfold_m)
   PAS_chr1-1_0241_folding → PAS_chr1-1_0241_misfolding  (mitochondrion)

4246. PAS_chr1-1_0241 Misfolding (PAS_chr1-1_0241_degradation_misfolding_m)
   PAS_chr1-1_0241_misfolding → PAS_chr1-1_0241_subunit  (mitochondrion)

4247. PAS_chr1-1_0243 folding into m (PAS_chr1-1_0243_folding_m)
   PAS_chr1-1_0243_peptide → PAS_chr1-1_0243_folding  (mitochondrion)

4248. PAS_chr1-1_0243 Misfolding (PAS_chr1-1_0243_misfold_m)
   PAS_chr1-1_0243_folding → PAS_chr1-1_0243_misfolding  (mitochondrion)

4249. PAS_chr1-1_0243 Misfolding (PAS_chr1-1_0243_degradation_misfolding_m)
   PAS_chr1-1_0243_misfolding → PAS_chr1-1_0243_subunit  (mitochondrion)

4250. PAS_chr1-1_0259 folding into n (PAS_chr1-1_0259_folding_n)
   PAS_chr1-1_0259_peptide → PAS_chr1-1_0259_folding  (nucleus)

4251. RNA_no_1_fwd_complex_formation
   PAS_chr3_0942_folding [nucleus] + PAS_chr1-1_0259_folding [nucleus] + PAS_chr3_0568_folding [nucleus] + PAS_chr3_0651_folding [nucleus] + PAS_chr3_0574_folding [nucleus] + PAS_chr2-2_0431_folding [nucleus] + PAS_chr2-2_0387_folding [nucleus] + PAS_chr2-1_0125_folding [nucleus] + PAS_chr2-1_0554_folding [nucleus] + PAS_chr4_0826_folding [cytoplasm] + PAS_chr1-4_0324_folding [nucleus] + PAS_chr4_0925_folding [cytoplasm] + PAS_chr4_0697_folding [nucleus] + PAS_chr4_0302_folding [nucleus] + PAS_chr4_0239_folding [nucleus] + PAS_chr1-4_0645_folding [nucleus] + PAS_chr4_0735_folding [nucleus] → RNA_no_1_fwd_complex [cytoplasm]

4252. PAS_chr1-1_0259 Misfolding (PAS_chr1-1_0259_misfold_n)
   PAS_chr1-1_0259_folding → PAS_chr1-1_0259_misfolding  (nucleus)

4253. PAS_chr1-1_0259 Misfolding (PAS_chr1-1_0259_degradation_misfolding_n)
   PAS_chr1-1_0259_misfolding → PAS_chr1-1_0259_subunit  (nucleus)

4254. PAS_chr1-1_0266 folding into vm (PAS_chr1-1_0266_folding_vm)
   PAS_chr1-1_0266_peptide → PAS_chr1-1_0266_folding  (vacuolar membrane)

4255. PAS_chr1-1_0266 Misfolding (PAS_chr1-1_0266_misfold_vm)
   PAS_chr1-1_0266_folding → PAS_chr1-1_0266_misfolding  (vacuolar membrane)

4256. PAS_chr1-1_0266 Misfolding (PAS_chr1-1_0266_degradation_misfolding_vm)
   PAS_chr1-1_0266_misfolding → PAS_chr1-1_0266_subunit  (vacuolar membrane)

4257. PAS chr1-1 0286 ERAD misfold sec Kar2p complex (PAS_chr1-1_0286_misfold_ERAD_sec_Kar2p_complex)
   19 ATP + 19 H2O + PAS_chr1-1_0286 → 19 ADP + 19 Phosphate + 19 H+ + PAS_chr1-1_0286_misf  (endoplasmic reticulum)

4258. PAS_chr1-1_0286_ERAD2B
   PAS_chr1-1_0286_misf → PAS_chr1-1_0286_misf_G1  (endoplasmic reticulum)

4259. PAS_chr1-1_0286_ER no real function3 (PAS_chr1-1_0286_ERAD3B)
   PAS_chr1-1_0286_misf_G1 → PAS_chr1-1_0286_misf_G2  (endoplasmic reticulum)

4260. PAS_chr1-1_0286_ER no real function4 (PAS_chr1-1_0286_ERAD4B)
   PAS_chr1-1_0286_misf_G2 → PAS_chr1-1_0286_misf_G3  (endoplasmic reticulum)

4261. PAS chr1-1 0286 GPImisfoldII (PAS_chr1-1_0286_ERAD5B)
   PAS_chr1-1_0286_misf_G3 → PAS_chr1-1_0286_misf_G4  (endoplasmic reticulum)

4262. PAS chr1-1 0286 sec Ubc6p Ubc7p Hrd1p Hrd3p Der1p complex (PAS_chr1-1_0286_ERADM_sec_Ubc6p_Ubc7p_Hrd1p_Hrd3p_Der1p_complex)
   PAS_chr1-1_0286_misf_G4 → PAS_chr1-1_0286_misf_G5  (endoplasmic reticulum)

4263. PAS_chr1-1_0286_ERADM2_sec_Ubc6p_Ubc7p_Doa10p_complex
   PAS_chr1-1_0286_misf_G4 → PAS_chr1-1_0286_misf_G5  (endoplasmic reticulum)

4264. PAS_chr1-1_0286_cycle_accumulation
   PAS_chr1-1_0286_misf → PAS_chr1-1_0286_misf2  (endoplasmic reticulum)

4265. PAS chr1-1 0286 cycle accumulation sec acc kar2p complex (PAS_chr1-1_0286_cycle_accumulation_sec_acc_Kar2p_complex)
   190 ATP + 190 H2O + PAS_chr1-1_0286_misf2 → 190 ADP + 190 Phosphate + 190 H+ + PAS_chr1-1_0286_misfolding_acc  (endoplasmic reticulum)

4266. PAS chr1-1 0286 ERAD sec Dsk2p Rad23p Uba1p complex (PAS_chr1-1_0286_ERAD7C_sec_Dsk2p_Rad23p_Uba1p_complex)
   PAS_chr1-1_0286_misf_G6 → PAS_chr1-1_0286_misfolding  (cytoplasm)

4267. PAS_chr1-1_0286_degradation_misfolding_c
   PAS_chr1-1_0286_misfolding → PAS_chr1-1_0286_subunit  (cytoplasm)

4268. r_PAS_chr1-1_0286_subunit_degradation
   936 H2O + 936 ATP + PAS_chr1-1_0286_subunit → 936 H+ + 936 Phosphate + 20 L-Glutamine + 31 L-Glutamate + 936 ADP + 9 L-Methionine + 49 L-Serine + 28 L-Alanine + 28 L-Aspartate + 54 Glycine + 29 L-Asparagine + 25 L-Arginine + 18 L-Tryptophan + 63 L-Phenylalanine + 45 L-Lysine + 41 L-Tyrosine + 29 L-Threonine + 7 L-Cysteine + 77 L-Leucine + 24 L-Histidine + 61 L-Valine + 33 L-Proline + 50 L-Isoleucine  (cytoplasm)

4269. PAS_chr1-1_0286_COPII_TransM_ERGL1B_sec_Sec12p_Sar1p_Sec23p_Sec24p_Bet1p_Bos1p_complex Pre budding complex forming for soluble proteins (PAS_chr1-1_0286_COPII_TransM_ERGL1B_sec_Sec12p_Sar1p_Sec23p_Sec24p_Bet1p_Bos1p_complex)
   H2O + GTP + PAS_chr1-1_0286 → Phosphate + H+ + GDP + PAS_chr1-1_0286_COP_coated  (endoplasmic reticulum)

4270. PAS_chr1-1_0286_COPII_TransM_ERGL1B_sec_Sec12p_Sar1p_Shl23p_Lst1p_Bet1p_Bos1p_complex Pre budding complex forming for soluble proteins (PAS_chr1-1_0286_COPII_TransM_ERGL1B_sec_Sec12p_Sar1p_Shl23p_Lst1p_Bet1p_Bos1p_complex)
   H2O + GTP + PAS_chr1-1_0286 → Phosphate + H+ + GDP + PAS_chr1-1_0286_COP_coated  (endoplasmic reticulum)

4271. PAS_chr1-1_0286 Mature (PAS_chr1-1_0286_Mature)
   PAS_chr1-1_0286 → PAS_chr1-1_0286_mature  (Golgi)

4272. PAS_chr1-1_0287_degradation_misfolding_c
   PAS_chr1-1_0287_misfolding → PAS_chr1-1_0287_subunit  (cytoplasm)

4273. r_PAS_chr1-1_0287_subunit_degradation
   626 H2O + 626 ATP + PAS_chr1-1_0287_subunit → 626 H+ + 626 Phosphate + 14 L-Glutamine + 16 L-Glutamate + 626 ADP + 15 L-Methionine + 26 L-Serine + 47 L-Alanine + 15 L-Aspartate + 35 Glycine + 20 L-Asparagine + 16 L-Arginine + 9 L-Tryptophan + 27 L-Phenylalanine + 23 L-Lysine + 24 L-Tyrosine + 36 L-Threonine + 13 L-Cysteine + 49 L-Leucine + 6 L-Histidine + 33 L-Valine + 14 L-Proline + 45 L-Isoleucine  (cytoplasm)

4274. PAS chr1-1 0287 M8 GLNG Golgi N linked glycosylation I sec Och1p complex (PAS_chr1-1_0287_GLNG_Golgi_N_linked_glycosylation_I_sec_Och1p_complex)
   2 GDP-D-mannose + PAS_chr1-1_0287_M8 → 2 GDP + PAS_chr1-1_0287_M8_GNG_G1  (Golgi)

4275. PAS chr1-1 0287 M8 GLNG Golgi N linked glycosylation II sec MPOLI complex (PAS_chr1-1_0287_GLNG_Golgi_N_linked_glycosylation_II_sec_MPOLI_complex)
   3.6 GDP-D-mannose + PAS_chr1-1_0287_M8_GNG_G1 → 3.6 GDP + PAS_chr1-1_0287_M8_GNG_G2  (Golgi)

4276. PAS chr1-1 0287 M8 GLNG Golgi N linked glycosylation III sec MPoLII complex (PAS_chr1-1_0287_GLNG_Golgi_N_linked_glycosylation_III_sec_MPoLII_complex)
   12 GDP-D-mannose + PAS_chr1-1_0287_M8_GNG_G2 → 12 GDP + PAS_chr1-1_0287_M8_GNG_G3  (Golgi)

4277. PAS chr1-1 0287 M8 GLNG Golgi N linked glycosylation II sec Mnn2pA complex (PAS_chr1-1_0287_GLNG_Golgi_N_linked_glycosylation_II_sec_Mnn2pA_complex)
   0.4 GDP-D-mannose + PAS_chr1-1_0287_M8_GNG_G3 → 0.4 GDP + PAS_chr1-1_0287_M8_GNG_G4  (Golgi)

4278. PAS_chr1-1_0287_M8_GNG_G4 Mature (PAS_chr1-1_0287_Mature)
   PAS_chr1-1_0287_M8_GNG_G4 → PAS_chr1-1_0287_M8_GNG_G4_mature  (Golgi)

4279. PAS chr1-1 0287 M8 GLNG Golgi N linked glycosylation II sec Mnn2pB complex (PAS_chr1-1_0287_GLNG_Golgi_N_linked_glycosylation_II_sec_Mnn2pB_complex)
   0.4 GDP-D-mannose + PAS_chr1-1_0287_M8_GNG_G3 → 0.4 GDP + PAS_chr1-1_0287_M8_GNG_G4  (Golgi)

4280. PAS chr1-1 0287 M8 GLNG Golgi N linked glycosylation II sec Mnn2pC complex (PAS_chr1-1_0287_GLNG_Golgi_N_linked_glycosylation_II_sec_Mnn2pC_complex)
   0.4 GDP-D-mannose + PAS_chr1-1_0287_M8_GNG_G3 → 0.4 GDP + PAS_chr1-1_0287_M8_GNG_G4  (Golgi)

4281. PAS_chr1-1_0315 folding into m (PAS_chr1-1_0315_folding_m)
   PAS_chr1-1_0315_peptide → PAS_chr1-1_0315_folding  (mitochondrion)

4282. PAS_chr1-1_0315 Misfolding (PAS_chr1-1_0315_misfold_m)
   PAS_chr1-1_0315_folding → PAS_chr1-1_0315_misfolding  (mitochondrion)

4283. PAS_chr1-1_0315 Misfolding (PAS_chr1-1_0315_degradation_misfolding_m)
   PAS_chr1-1_0315_misfolding → PAS_chr1-1_0315_subunit  (mitochondrion)

4284. PAS_chr1-1_0319 folding into p (PAS_chr1-1_0319_folding_p)
   PAS_chr1-1_0319_peptide → PAS_chr1-1_0319_folding  (peroxisome)

4285. PAS_chr1-1_0319 Misfolding (PAS_chr1-1_0319_misfold_p)
   PAS_chr1-1_0319_folding → PAS_chr1-1_0319_misfolding  (peroxisome)

4286. PAS_chr1-1_0319 Misfolding (PAS_chr1-1_0319_degradation_misfolding_p)
   PAS_chr1-1_0319_misfolding → PAS_chr1-1_0319_subunit  (peroxisome)

4287. PAS_chr1-1_0322 folding into m (PAS_chr1-1_0322_folding_m)
   PAS_chr1-1_0322_peptide → PAS_chr1-1_0322_folding  (mitochondrion)

4288. PAS_chr1-1_0322 Misfolding (PAS_chr1-1_0322_misfold_m)
   PAS_chr1-1_0322_folding → PAS_chr1-1_0322_misfolding  (mitochondrion)

4289. PAS_chr1-1_0322 Misfolding (PAS_chr1-1_0322_degradation_misfolding_m)
   PAS_chr1-1_0322_misfolding → PAS_chr1-1_0322_subunit  (mitochondrion)

4290. PAS_chr1-1_0341_degradation_misfolding_c
   PAS_chr1-1_0341_misfolding → PAS_chr1-1_0341_subunit  (cytoplasm)

4291. r_PAS_chr1-1_0341_subunit_degradation
   670 H2O + 670 ATP + PAS_chr1-1_0341_subunit → 670 H+ + 670 Phosphate + 8 L-Glutamine + 22 L-Glutamate + 670 ADP + 9 L-Methionine + 35 L-Serine + 42 L-Alanine + 12 L-Aspartate + 44 Glycine + 23 L-Asparagine + 17 L-Arginine + 21 L-Tryptophan + 41 L-Phenylalanine + 18 L-Lysine + 20 L-Tyrosine + 32 L-Threonine + 4 L-Cysteine + 48 L-Leucine + 4 L-Histidine + 32 L-Valine + 23 L-Proline + 62 L-Isoleucine  (cytoplasm)

4292. PAS chr1-1 0341 M8 GLNG Golgi N linked glycosylation I sec Och1p complex (PAS_chr1-1_0341_GLNG_Golgi_N_linked_glycosylation_I_sec_Och1p_complex)
   GDP-D-mannose + PAS_chr1-1_0341_M8 → GDP + PAS_chr1-1_0341_M8_GNG_G1  (Golgi)

4293. PAS chr1-1 0341 M8 GLNG Golgi N linked glycosylation II sec MPOLI complex (PAS_chr1-1_0341_GLNG_Golgi_N_linked_glycosylation_II_sec_MPOLI_complex)
   1.8 GDP-D-mannose + PAS_chr1-1_0341_M8_GNG_G1 → 1.8 GDP + PAS_chr1-1_0341_M8_GNG_G2  (Golgi)

4294. PAS chr1-1 0341 M8 GLNG Golgi N linked glycosylation III sec MPoLII complex (PAS_chr1-1_0341_GLNG_Golgi_N_linked_glycosylation_III_sec_MPoLII_complex)
   6 GDP-D-mannose + PAS_chr1-1_0341_M8_GNG_G2 → 6 GDP + PAS_chr1-1_0341_M8_GNG_G3  (Golgi)

4295. PAS chr1-1 0341 M8 GLNG Golgi N linked glycosylation II sec Mnn2pA complex (PAS_chr1-1_0341_GLNG_Golgi_N_linked_glycosylation_II_sec_Mnn2pA_complex)
   0.2 GDP-D-mannose + PAS_chr1-1_0341_M8_GNG_G3 → 0.2 GDP + PAS_chr1-1_0341_M8_GNG_G4  (Golgi)

4296. PAS_chr1-1_0341_M8_GNG_G4 Mature (PAS_chr1-1_0341_Mature)
   PAS_chr1-1_0341_M8_GNG_G4 → PAS_chr1-1_0341_M8_GNG_G4_mature  (Golgi)

4297. PAS chr1-1 0341 M8 GLNG Golgi N linked glycosylation II sec Mnn2pB complex (PAS_chr1-1_0341_GLNG_Golgi_N_linked_glycosylation_II_sec_Mnn2pB_complex)
   0.2 GDP-D-mannose + PAS_chr1-1_0341_M8_GNG_G3 → 0.2 GDP + PAS_chr1-1_0341_M8_GNG_G4  (Golgi)

4298. PAS chr1-1 0341 M8 GLNG Golgi N linked glycosylation II sec Mnn2pC complex (PAS_chr1-1_0341_GLNG_Golgi_N_linked_glycosylation_II_sec_Mnn2pC_complex)
   0.2 GDP-D-mannose + PAS_chr1-1_0341_M8_GNG_G3 → 0.2 GDP + PAS_chr1-1_0341_M8_GNG_G4  (Golgi)

4299. PAS chr1-1 0354 ERAD misfold sec Kar2p complex (PAS_chr1-1_0354_misfold_ERAD_sec_Kar2p_complex)
   13 ATP + 13 H2O + PAS_chr1-1_0354 → 13 ADP + 13 Phosphate + 13 H+ + PAS_chr1-1_0354_misf  (endoplasmic reticulum)

4300. PAS_chr1-1_0354_ERAD2B
   PAS_chr1-1_0354_misf → PAS_chr1-1_0354_misf_G1  (endoplasmic reticulum)

4301. PAS_chr1-1_0354_ER no real function3 (PAS_chr1-1_0354_ERAD3B)
   PAS_chr1-1_0354_misf_G1 → PAS_chr1-1_0354_misf_G2  (endoplasmic reticulum)

4302. PAS_chr1-1_0354_ER no real function4 (PAS_chr1-1_0354_ERAD4B)
   PAS_chr1-1_0354_misf_G2 → PAS_chr1-1_0354_misf_G3  (endoplasmic reticulum)

4303. PAS chr1-1 0354 GPImisfoldII (PAS_chr1-1_0354_ERAD5B)
   PAS_chr1-1_0354_misf_G3 → PAS_chr1-1_0354_misf_G4  (endoplasmic reticulum)

4304. PAS_chr1-1_0354_Survaliancecplx formation of misfoled protein_Yos9p_Hrd3p_Hrd1p_Usa1p_Der1p (PAS_chr1-1_0354_ERADL_sec_Ubc6p_Ubc7p_Yos9p_Hrd1p_Hrd3p_Der1p_Usa1p_complex)
   PAS_chr1-1_0354_misf_G4 → PAS_chr1-1_0354_misf_G5  (endoplasmic reticulum)

4305. PAS_chr1-1_0354_cycle_accumulation
   PAS_chr1-1_0354_misf → PAS_chr1-1_0354_misf2  (endoplasmic reticulum)

4306. PAS chr1-1 0354 cycle accumulation sec acc kar2p complex (PAS_chr1-1_0354_cycle_accumulation_sec_acc_Kar2p_complex)
   130 ATP + 130 H2O + PAS_chr1-1_0354_misf2 → 130 ADP + 130 Phosphate + 130 H+ + PAS_chr1-1_0354_misfolding_acc  (endoplasmic reticulum)

4307. PAS chr1-1 0354 ERAD sec Dsk2p Rad23p Uba1p complex (PAS_chr1-1_0354_ERAD7C_sec_Dsk2p_Rad23p_Uba1p_complex)
   PAS_chr1-1_0354_misf_G6 → PAS_chr1-1_0354_misfolding  (cytoplasm)

4308. PAS_chr1-1_0354_degradation_misfolding_c
   PAS_chr1-1_0354_misfolding → PAS_chr1-1_0354_subunit  (cytoplasm)

4309. r_PAS_chr1-1_0354_subunit_degradation
   653 H2O + 653 ATP + PAS_chr1-1_0354_subunit → 653 H+ + 653 Phosphate + 20 L-Glutamine + 22 L-Glutamate + 653 ADP + 18 L-Methionine + 24 L-Serine + 34 L-Alanine + 21 L-Aspartate + 34 Glycine + 19 L-Asparagine + 26 L-Arginine + 15 L-Tryptophan + 30 L-Phenylalanine + 20 L-Lysine + 25 L-Tyrosine + 30 L-Threonine + 14 L-Cysteine + 62 L-Leucine + 7 L-Histidine + 41 L-Valine + 11 L-Proline + 31 L-Isoleucine  (cytoplasm)

4310. PAS_chr1-1_0354_COPII_TransM_ERGL1B_sec_Sec12p_Sar1p_Sec23p_Sec24p_Bet1p_Bos1p_complex Pre budding complex forming for soluble proteins (PAS_chr1-1_0354_COPII_TransM_ERGL1B_sec_Sec12p_Sar1p_Sec23p_Sec24p_Bet1p_Bos1p_complex)
   H2O + GTP + PAS_chr1-1_0354 → Phosphate + H+ + GDP + PAS_chr1-1_0354_COP_coated  (endoplasmic reticulum)

4311. PAS_chr1-1_0354_COPII_TransM_ERGL1B_sec_Sec12p_Sar1p_Shl23p_Lst1p_Bet1p_Bos1p_complex Pre budding complex forming for soluble proteins (PAS_chr1-1_0354_COPII_TransM_ERGL1B_sec_Sec12p_Sar1p_Shl23p_Lst1p_Bet1p_Bos1p_complex)
   H2O + GTP + PAS_chr1-1_0354 → Phosphate + H+ + GDP + PAS_chr1-1_0354_COP_coated  (endoplasmic reticulum)

4312. PAS_chr1-1_0354 Mature (PAS_chr1-1_0354_Mature)
   PAS_chr1-1_0354 → PAS_chr1-1_0354_mature  (Golgi)

4313. PAS chr1-1 0358 ERAD misfold sec Kar2p complex (PAS_chr1-1_0358_misfold_ERAD_sec_Kar2p_complex)
   10 ATP + 10 H2O + PAS_chr1-1_0358 → 10 ADP + 10 Phosphate + 10 H+ + PAS_chr1-1_0358_misf  (endoplasmic reticulum)

4314. PAS_chr1-1_0358_ERAD2B
   PAS_chr1-1_0358_misf → PAS_chr1-1_0358_misf_G1  (endoplasmic reticulum)

4315. PAS_chr1-1_0358_ER no real function3 (PAS_chr1-1_0358_ERAD3B)
   PAS_chr1-1_0358_misf_G1 → PAS_chr1-1_0358_misf_G2  (endoplasmic reticulum)

4316. PAS_chr1-1_0358_ER no real function4 (PAS_chr1-1_0358_ERAD4B)
   PAS_chr1-1_0358_misf_G2 → PAS_chr1-1_0358_misf_G3  (endoplasmic reticulum)

4317. PAS chr1-1 0358 GPImisfoldII (PAS_chr1-1_0358_ERAD5B)
   PAS_chr1-1_0358_misf_G3 → PAS_chr1-1_0358_misf_G4  (endoplasmic reticulum)

4318. PAS chr1-1 0358 sec Ubc6p Ubc7p Hrd1p Hrd3p Der1p complex (PAS_chr1-1_0358_ERADM_sec_Ubc6p_Ubc7p_Hrd1p_Hrd3p_Der1p_complex)
   PAS_chr1-1_0358_misf_G4 → PAS_chr1-1_0358_misf_G5  (endoplasmic reticulum)

4319. PAS_chr1-1_0358_ERADM2_sec_Ubc6p_Ubc7p_Doa10p_complex
   PAS_chr1-1_0358_misf_G4 → PAS_chr1-1_0358_misf_G5  (endoplasmic reticulum)

4320. PAS_chr1-1_0358_cycle_accumulation
   PAS_chr1-1_0358_misf → PAS_chr1-1_0358_misf2  (endoplasmic reticulum)

4321. PAS chr1-1 0358 cycle accumulation sec acc kar2p complex (PAS_chr1-1_0358_cycle_accumulation_sec_acc_Kar2p_complex)
   100 ATP + 100 H2O + PAS_chr1-1_0358_misf2 → 100 ADP + 100 Phosphate + 100 H+ + PAS_chr1-1_0358_misfolding_acc  (endoplasmic reticulum)

4322. PAS chr1-1 0358 ERAD sec Dsk2p Rad23p Uba1p complex (PAS_chr1-1_0358_ERAD7C_sec_Dsk2p_Rad23p_Uba1p_complex)
   PAS_chr1-1_0358_misf_G6 → PAS_chr1-1_0358_misfolding  (cytoplasm)

4323. PAS_chr1-1_0358_degradation_misfolding_c
   PAS_chr1-1_0358_misfolding → PAS_chr1-1_0358_subunit  (cytoplasm)

4324. r_PAS_chr1-1_0358_subunit_degradation
   496 H2O + 496 ATP + PAS_chr1-1_0358_subunit → 496 H+ + 496 Phosphate + 13 L-Glutamine + 19 L-Glutamate + 496 ADP + 12 L-Methionine + 33 L-Serine + 17 L-Alanine + 12 L-Aspartate + 17 Glycine + 13 L-Asparagine + 15 L-Arginine + 12 L-Tryptophan + 31 L-Phenylalanine + 24 L-Lysine + 25 L-Tyrosine + 18 L-Threonine + 4 L-Cysteine + 45 L-Leucine + 11 L-Histidine + 23 L-Valine + 15 L-Proline + 24 L-Isoleucine  (cytoplasm)

4325. PAS_chr1-1_0358_COPII_TransM_ERGL1B_sec_Sec12p_Sar1p_Sec23p_Sec24p_Bet1p_Bos1p_complex Pre budding complex forming for soluble proteins (PAS_chr1-1_0358_COPII_TransM_ERGL1B_sec_Sec12p_Sar1p_Sec23p_Sec24p_Bet1p_Bos1p_complex)
   H2O + GTP + PAS_chr1-1_0358 → Phosphate + H+ + GDP + PAS_chr1-1_0358_COP_coated  (endoplasmic reticulum)

4326. PAS_chr1-1_0358_COPII_TransM_ERGL1B_sec_Sec12p_Sar1p_Shl23p_Lst1p_Bet1p_Bos1p_complex Pre budding complex forming for soluble proteins (PAS_chr1-1_0358_COPII_TransM_ERGL1B_sec_Sec12p_Sar1p_Shl23p_Lst1p_Bet1p_Bos1p_complex)
   H2O + GTP + PAS_chr1-1_0358 → Phosphate + H+ + GDP + PAS_chr1-1_0358_COP_coated  (endoplasmic reticulum)

4327. PAS_chr1-1_0358 Mature (PAS_chr1-1_0358_Mature)
   PAS_chr1-1_0358 → PAS_chr1-1_0358_mature  (Golgi)

4328. PAS chr1-1 0391 ERAD misfold sec Kar2p complex (PAS_chr1-1_0391_misfold_ERAD_sec_Kar2p_complex)
   17 ATP + 17 H2O + PAS_chr1-1_0391 → 17 ADP + 17 Phosphate + 17 H+ + PAS_chr1-1_0391_misf  (endoplasmic reticulum)

4329. PAS_chr1-1_0391_ERAD2B
   PAS_chr1-1_0391_misf → PAS_chr1-1_0391_misf_G1  (endoplasmic reticulum)

4330. PAS_chr1-1_0391_ER no real function3 (PAS_chr1-1_0391_ERAD3B)
   PAS_chr1-1_0391_misf_G1 → PAS_chr1-1_0391_misf_G2  (endoplasmic reticulum)

4331. PAS_chr1-1_0391_ER no real function4 (PAS_chr1-1_0391_ERAD4B)
   PAS_chr1-1_0391_misf_G2 → PAS_chr1-1_0391_misf_G3  (endoplasmic reticulum)

4332. PAS chr1-1 0391 GPImisfoldII (PAS_chr1-1_0391_ERAD5B)
   PAS_chr1-1_0391_misf_G3 → PAS_chr1-1_0391_misf_G4  (endoplasmic reticulum)

4333. PAS_chr1-1_0391_Survaliancecplx formation of misfoled protein_Yos9p_Hrd3p_Hrd1p_Usa1p_Der1p (PAS_chr1-1_0391_ERADL_sec_Ubc6p_Ubc7p_Yos9p_Hrd1p_Hrd3p_Der1p_Usa1p_complex)
   PAS_chr1-1_0391_misf_G4 → PAS_chr1-1_0391_misf_G5  (endoplasmic reticulum)

4334. PAS_chr1-1_0391_cycle_accumulation
   PAS_chr1-1_0391_misf → PAS_chr1-1_0391_misf2  (endoplasmic reticulum)

4335. PAS chr1-1 0391 cycle accumulation sec acc kar2p complex (PAS_chr1-1_0391_cycle_accumulation_sec_acc_Kar2p_complex)
   170 ATP + 170 H2O + PAS_chr1-1_0391_misf2 → 170 ADP + 170 Phosphate + 170 H+ + PAS_chr1-1_0391_misfolding_acc  (endoplasmic reticulum)

4336. PAS chr1-1 0391 ERAD sec Dsk2p Rad23p Uba1p complex (PAS_chr1-1_0391_ERAD7C_sec_Dsk2p_Rad23p_Uba1p_complex)
   PAS_chr1-1_0391_misf_G6 → PAS_chr1-1_0391_misfolding  (cytoplasm)

4337. PAS_chr1-1_0391_degradation_misfolding_c
   PAS_chr1-1_0391_misfolding → PAS_chr1-1_0391_subunit  (cytoplasm)

4338. r_PAS_chr1-1_0391_subunit_degradation
   856 H2O + 856 ATP + PAS_chr1-1_0391_subunit → 856 H+ + 856 Phosphate + 24 L-Glutamine + 46 L-Glutamate + 856 ADP + 12 L-Methionine + 39 L-Serine + 48 L-Alanine + 48 L-Aspartate + 32 Glycine + 26 L-Asparagine + 28 L-Arginine + 12 L-Tryptophan + 28 L-Phenylalanine + 61 L-Lysine + 20 L-Tyrosine + 37 L-Threonine + 12 L-Cysteine + 53 L-Leucine + 10 L-Histidine + 47 L-Valine + 36 L-Proline + 41 L-Isoleucine  (cytoplasm)

4339. PAS_chr1-1_0391_s_COPII_normal_ERGL1A_sec_Sec12p_Sar1p_Sec23p_Sec24p_Erv29p_Bet1p_Bos1p_complex Pre budding complex forming for soluble proteins (PAS_chr1-1_0391_COPII_normal_ERGL1A_sec_Sec12p_Sar1p_Sec23p_Sec24p_Erv29p_Bet1p_Bos1p_complex)
   H2O + GTP + PAS_chr1-1_0391 → Phosphate + H+ + GDP + PAS_chr1-1_0391_COP_coated  (endoplasmic reticulum)

4340. PAS_chr1-1_0391_s_COPII_normal_ERGL1A_sec_Sec12p_Sar1p_Shl23p_Lst1p_Erv29p_Bet1p_Bos1p_complex Pre budding complex forming for soluble proteins (PAS_chr1-1_0391_COPII_normal_ERGL1A_sec_Sec12p_Sar1p_Shl23p_Lst1p_Erv29p_Bet1p_Bos1p_complex)
   H2O + GTP + PAS_chr1-1_0391 → Phosphate + H+ + GDP + PAS_chr1-1_0391_COP_coated  (endoplasmic reticulum)

4341. PAS_chr1-1_0391 Mature (PAS_chr1-1_0391_Mature)
   PAS_chr1-1_0391 → PAS_chr1-1_0391_mature  (Golgi)

4342. PAS_chr1-1_0392 folding into m (PAS_chr1-1_0392_folding_m)
   PAS_chr1-1_0392_peptide → PAS_chr1-1_0392_folding  (mitochondrion)

4343. PAS_chr1-1_0392 Misfolding (PAS_chr1-1_0392_misfold_m)
   PAS_chr1-1_0392_folding → PAS_chr1-1_0392_misfolding  (mitochondrion)

4344. PAS_chr1-1_0392 Misfolding (PAS_chr1-1_0392_degradation_misfolding_m)
   PAS_chr1-1_0392_misfolding → PAS_chr1-1_0392_subunit  (mitochondrion)

4345. PAS chr1-1 0393 ERAD misfold sec Kar2p complex (PAS_chr1-1_0393_misfold_ERAD_sec_Kar2p_complex)
   24 ATP + 24 H2O + PAS_chr1-1_0393 → 24 ADP + 24 Phosphate + 24 H+ + PAS_chr1-1_0393_misf  (endoplasmic reticulum)

4346. PAS_chr1-1_0393_ERAD2B
   PAS_chr1-1_0393_misf → PAS_chr1-1_0393_misf_G1  (endoplasmic reticulum)

4347. PAS_chr1-1_0393_ER no real function3 (PAS_chr1-1_0393_ERAD3B)
   PAS_chr1-1_0393_misf_G1 → PAS_chr1-1_0393_misf_G2  (endoplasmic reticulum)

4348. PAS_chr1-1_0393_ER no real function4 (PAS_chr1-1_0393_ERAD4B)
   PAS_chr1-1_0393_misf_G2 → PAS_chr1-1_0393_misf_G3  (endoplasmic reticulum)

4349. PAS chr1-1 0393 GPImisfoldII (PAS_chr1-1_0393_ERAD5B)
   PAS_chr1-1_0393_misf_G3 → PAS_chr1-1_0393_misf_G4  (endoplasmic reticulum)

4350. PAS_chr1-1_0393_Survaliancecplx formation of misfoled protein_Yos9p_Hrd3p_Hrd1p_Usa1p_Der1p (PAS_chr1-1_0393_ERADL_sec_Ubc6p_Ubc7p_Yos9p_Hrd1p_Hrd3p_Der1p_Usa1p_complex)
   PAS_chr1-1_0393_misf_G4 → PAS_chr1-1_0393_misf_G5  (endoplasmic reticulum)

4351. PAS_chr1-1_0393_cycle_accumulation
   PAS_chr1-1_0393_misf → PAS_chr1-1_0393_misf2  (endoplasmic reticulum)

4352. PAS chr1-1 0393 cycle accumulation sec acc kar2p complex (PAS_chr1-1_0393_cycle_accumulation_sec_acc_Kar2p_complex)
   240 ATP + 240 H2O + PAS_chr1-1_0393_misf2 → 240 ADP + 240 Phosphate + 240 H+ + PAS_chr1-1_0393_misfolding_acc  (endoplasmic reticulum)

4353. PAS chr1-1 0393 ERAD sec Dsk2p Rad23p Uba1p complex (PAS_chr1-1_0393_ERAD7C_sec_Dsk2p_Rad23p_Uba1p_complex)
   PAS_chr1-1_0393_misf_G6 → PAS_chr1-1_0393_misfolding  (cytoplasm)

4354. PAS_chr1-1_0393_degradation_misfolding_c
   PAS_chr1-1_0393_misfolding → PAS_chr1-1_0393_subunit  (cytoplasm)

4355. r_PAS_chr1-1_0393_subunit_degradation
   1211 H2O + 1211 ATP + PAS_chr1-1_0393_subunit → 1211 H+ + 1211 Phosphate + 32 L-Glutamine + 70 L-Glutamate + 1211 ADP + 23 L-Methionine + 61 L-Serine + 50 L-Alanine + 51 L-Aspartate + 48 Glycine + 52 L-Asparagine + 41 L-Arginine + 13 L-Tryptophan + 62 L-Phenylalanine + 55 L-Lysine + 49 L-Tyrosine + 41 L-Threonine + 13 L-Cysteine + 84 L-Leucine + 19 L-Histidine + 66 L-Valine + 38 L-Proline + 65 L-Isoleucine  (cytoplasm)

4356. PAS_chr1-1_0393_COPII_TransM_ERGL1B_sec_Sec12p_Sar1p_Sec23p_Sec24p_Bet1p_Bos1p_complex Pre budding complex forming for soluble proteins (PAS_chr1-1_0393_COPII_TransM_ERGL1B_sec_Sec12p_Sar1p_Sec23p_Sec24p_Bet1p_Bos1p_complex)
   H2O + GTP + PAS_chr1-1_0393 → Phosphate + H+ + GDP + PAS_chr1-1_0393_COP_coated  (endoplasmic reticulum)